# Metabolic pathways - Petaurus breviceps papuanus (sugar glider) (part 1 of 13)
KEGG pathway pbrv01100
Organism: Petaurus breviceps papuanus (sugar glider) (Eukaryotes > Animals > Mammals > other Metatheria)
Genes are placed on KEGG's reference pathway by orthology. The organism may not use every step.
Class: Pathway map

## Fatty acid biosynthesis, elongation (module M00083, complete in this genome)
Step 1: Acetyl-[acyl-carrier protein] + Malonyl-[acyl-carrier protein] <=> Acetoacetyl-[acp]. Acetyl-[acyl-carrier protein] + Malonyl-[acyl-carrier protein] <=> Acetoacetyl-[acp] + CO2 + Acyl-carrier protein (R04355, EC 2.3.1.179, 2.3.1.85). Catalysed by fatty acid synthase, animal type: FASN (138142908); 3-oxoacyl-[acyl-carrier-protein] synthase II: OXSM (138161699).
Step 2: Acetoacetyl-[acp] <=> (3R)-3-Hydroxybutanoyl-[acyl-carrier protein]. (3R)-3-Hydroxybutanoyl-[acyl-carrier protein] + NADP+ <=> Acetoacetyl-[acp] + NADPH + H+ (R04533, EC 2.3.1.85, 1.1.1.-). Catalysed by fatty acid synthase, animal type: FASN; carbonyl reductase 4 / 3-oxoacyl-[acyl-carrier protein] reductase beta subunit: CBR4 (138168199).
Step 3: (3R)-3-Hydroxybutanoyl-[acyl-carrier protein] <=> But-2-enoyl-[acyl-carrier protein]. (3R)-3-Hydroxybutanoyl-[acyl-carrier protein] <=> But-2-enoyl-[acyl-carrier protein] + H2O (R04428, EC 2.3.1.85, 4.2.1.-). Catalysed by fatty acid synthase, animal type: FASN; 3-hydroxyacyl-thioester dehydratase, animal type: HTD2 (138158180).
Step 4: But-2-enoyl-[acyl-carrier protein] <=> Butyryl-[acp]. Butyryl-[acp] + NADP+ <=> But-2-enoyl-[acyl-carrier protein] + NADPH + H+ (R04430, EC 2.3.1.85, 1.3.1.-). Catalysed by fatty acid synthase, animal type: FASN; mitochondrial enoyl-[acyl-carrier protein] reductase / trans-2-enoyl-CoA reductase: MECR (138154355).
Step 5: Butyryl-[acp] + Malonyl-[acyl-carrier protein] <=> 3-Oxohexanoyl-[acp]. Butyryl-[acp] + Malonyl-[acyl-carrier protein] <=> 3-Oxohexanoyl-[acp] + CO2 + Acyl-carrier protein (R04952, EC 2.3.1.179, 2.3.1.85). Catalysed by fatty acid synthase, animal type: FASN; 3-oxoacyl-[acyl-carrier-protein] synthase II: OXSM.
Step 6: 3-Oxohexanoyl-[acp] <=> (3R)-3-Hydroxyhexanoyl-[acyl-carrier protein]. (3R)-3-Hydroxyhexanoyl-[acyl-carrier protein] + NADP+ <=> 3-Oxohexanoyl-[acp] + NADPH + H+ (R04953, EC 2.3.1.85, 1.1.1.-). Catalysed by fatty acid synthase, animal type: FASN; carbonyl reductase 4 / 3-oxoacyl-[acyl-carrier protein] reductase beta subunit: CBR4.
Step 7: (3R)-3-Hydroxyhexanoyl-[acyl-carrier protein] <=> trans-Hex-2-enoyl-[acp]. (3R)-3-Hydroxyhexanoyl-[acyl-carrier protein] <=> trans-Hex-2-enoyl-[acp] + H2O (R04954, EC 2.3.1.85, 4.2.1.-). Catalysed by fatty acid synthase, animal type: FASN; 3-hydroxyacyl-thioester dehydratase, animal type: HTD2.
Step 8: trans-Hex-2-enoyl-[acp] <=> Hexanoyl-[acp]. Hexanoyl-[acp] + NADP+ <=> trans-Hex-2-enoyl-[acp] + NADPH + H+ (R04956, EC 2.3.1.85, 1.3.1.-). Catalysed by fatty acid synthase, animal type: FASN; mitochondrial enoyl-[acyl-carrier protein] reductase / trans-2-enoyl-CoA reductase: MECR.
Step 9: Hexanoyl-[acp] + Malonyl-[acyl-carrier protein] <=> 3-Oxooctanoyl-[acp]. Hexanoyl-[acp] + Malonyl-[acyl-carrier protein] <=> 3-Oxooctanoyl-[acp] + CO2 + Acyl-carrier protein (R04957, EC 2.3.1.179, 2.3.1.85). Catalysed by fatty acid synthase, animal type: FASN; 3-oxoacyl-[acyl-carrier-protein] synthase II: OXSM.
Step 10: 3-Oxooctanoyl-[acp] <=> (3R)-3-Hydroxyoctanoyl-[acyl-carrier protein]. (3R)-3-Hydroxyoctanoyl-[acyl-carrier protein] + NADP+ <=> 3-Oxooctanoyl-[acp] + NADPH + H+ (R04536, EC 2.3.1.85, 1.1.1.-). Catalysed by fatty acid synthase, animal type: FASN; carbonyl reductase 4 / 3-oxoacyl-[acyl-carrier protein] reductase beta subunit: CBR4.
Step 11: (3R)-3-Hydroxyoctanoyl-[acyl-carrier protein] <=> trans-Oct-2-enoyl-[acp]. (3R)-3-Hydroxyoctanoyl-[acyl-carrier protein] <=> trans-Oct-2-enoyl-[acp] + H2O (R04537, EC 2.3.1.85, 4.2.1.-). Catalysed by fatty acid synthase, animal type: FASN; 3-hydroxyacyl-thioester dehydratase, animal type: HTD2.
Step 12: trans-Oct-2-enoyl-[acp] <=> Octanoyl-[acp]. Octanoyl-[acp] + NADP+ <=> trans-Oct-2-enoyl-[acp] + NADPH + H+ (R04959, EC 2.3.1.85, 1.3.1.-). Catalysed by fatty acid synthase, animal type: FASN; mitochondrial enoyl-[acyl-carrier protein] reductase / trans-2-enoyl-CoA reductase: MECR.
Step 13: Octanoyl-[acp] + Malonyl-[acyl-carrier protein] <=> 3-Oxodecanoyl-[acp]. Octanoyl-[acp] + Malonyl-[acyl-carrier protein] <=> 3-Oxodecanoyl-[acp] + CO2 + Acyl-carrier protein (R04960, EC 2.3.1.179, 2.3.1.85). Catalysed by fatty acid synthase, animal type: FASN; 3-oxoacyl-[acyl-carrier-protein] synthase II: OXSM.
Step 14: 3-Oxodecanoyl-[acp] <=> (3R)-3-Hydroxydecanoyl-[acyl-carrier protein]. (3R)-3-Hydroxydecanoyl-[acyl-carrier protein] + NADP+ <=> 3-Oxodecanoyl-[acp] + NADPH (R04534, EC 2.3.1.85, 1.1.1.-). Catalysed by fatty acid synthase, animal type: FASN; carbonyl reductase 4 / 3-oxoacyl-[acyl-carrier protein] reductase beta subunit: CBR4.
Step 15: (3R)-3-Hydroxydecanoyl-[acyl-carrier protein] <=> trans-Dec-2-enoyl-[acp]. (3R)-3-Hydroxydecanoyl-[acyl-carrier protein] <=> trans-Dec-2-enoyl-[acp] + H2O (R04535, EC 2.3.1.85, 4.2.1.-). Catalysed by fatty acid synthase, animal type: FASN; 3-hydroxyacyl-thioester dehydratase, animal type: HTD2.
Step 16: trans-Dec-2-enoyl-[acp] <=> Decanoyl-[acp]. Decanoyl-[acp] + NADP+ <=> trans-Dec-2-enoyl-[acp] + NADPH + H+ (R04962, EC 2.3.1.85, 1.3.1.-). Catalysed by fatty acid synthase, animal type: FASN; mitochondrial enoyl-[acyl-carrier protein] reductase / trans-2-enoyl-CoA reductase: MECR.
Step 17: Decanoyl-[acp] + Malonyl-[acyl-carrier protein] <=> 3-Oxododecanoyl-[acp]. Decanoyl-[acp] + Malonyl-[acyl-carrier protein] <=> 3-Oxododecanoyl-[acp] + CO2 + Acyl-carrier protein (R04963, EC 2.3.1.179, 2.3.1.85). Catalysed by fatty acid synthase, animal type: FASN; 3-oxoacyl-[acyl-carrier-protein] synthase II: OXSM.
Step 18: 3-Oxododecanoyl-[acp] <=> (3R)-3-Hydroxydodecanoyl-[acyl-carrier protein]. (3R)-3-Hydroxydodecanoyl-[acyl-carrier protein] + NADP+ <=> 3-Oxododecanoyl-[acp] + NADPH + H+ (R04964, EC 2.3.1.85, 1.1.1.-). Catalysed by fatty acid synthase, animal type: FASN; carbonyl reductase 4 / 3-oxoacyl-[acyl-carrier protein] reductase beta subunit: CBR4.
Step 19: (3R)-3-Hydroxydodecanoyl-[acyl-carrier protein] <=> trans-Dodec-2-enoyl-[acp]. (3R)-3-Hydroxydodecanoyl-[acyl-carrier protein] <=> trans-Dodec-2-enoyl-[acp] + H2O (R04965, EC 2.3.1.85, 4.2.1.-). Catalysed by fatty acid synthase, animal type: FASN; 3-hydroxyacyl-thioester dehydratase, animal type: HTD2.
Step 20: trans-Dodec-2-enoyl-[acp] <=> Dodecanoyl-[acyl-carrier protein]. Dodecanoyl-[acyl-carrier protein] + NADP+ <=> trans-Dodec-2-enoyl-[acp] + NADPH + H+ (R04725, EC 2.3.1.85, 1.3.1.-). Catalysed by fatty acid synthase, animal type: FASN; mitochondrial enoyl-[acyl-carrier protein] reductase / trans-2-enoyl-CoA reductase: MECR.
Step 21: Dodecanoyl-[acyl-carrier protein] + Malonyl-[acyl-carrier protein] <=> 3-Oxotetradecanoyl-[acp]. Dodecanoyl-[acyl-carrier protein] + Malonyl-[acyl-carrier protein] <=> 3-Oxotetradecanoyl-[acp] + CO2 + Acyl-carrier protein (R04726, EC 2.3.1.179, 2.3.1.85). Catalysed by fatty acid synthase, animal type: FASN; 3-oxoacyl-[acyl-carrier-protein] synthase II: OXSM.
Step 22: 3-Oxotetradecanoyl-[acp] <=> (3R)-3-Hydroxytetradecanoyl-[acyl-carrier protein]. (3R)-3-Hydroxytetradecanoyl-[acyl-carrier protein] + NADP+ <=> 3-Oxotetradecanoyl-[acp] + NADPH + H+ (R04566, EC 2.3.1.85, 1.1.1.-). Catalysed by fatty acid synthase, animal type: FASN; carbonyl reductase 4 / 3-oxoacyl-[acyl-carrier protein] reductase beta subunit: CBR4.
Step 23: (3R)-3-Hydroxytetradecanoyl-[acyl-carrier protein] <=> trans-Tetradec-2-enoyl-[acp]. (3R)-3-Hydroxytetradecanoyl-[acyl-carrier protein] <=> trans-Tetradec-2-enoyl-[acp] + H2O (R04568, EC 2.3.1.85, 4.2.1.-). Catalysed by fatty acid synthase, animal type: FASN; 3-hydroxyacyl-thioester dehydratase, animal type: HTD2.
Step 24: trans-Tetradec-2-enoyl-[acp] <=> Tetradecanoyl-[acp]. Tetradecanoyl-[acp] + NADP+ <=> trans-Tetradec-2-enoyl-[acp] + NADPH + H+ (R04967, EC 2.3.1.85, 1.3.1.-). Catalysed by fatty acid synthase, animal type: FASN; mitochondrial enoyl-[acyl-carrier protein] reductase / trans-2-enoyl-CoA reductase: MECR.
Step 25: Tetradecanoyl-[acp] + Malonyl-[acyl-carrier protein] <=> 3-Oxohexadecanoyl-[acp]. Tetradecanoyl-[acp] + Malonyl-[acyl-carrier protein] <=> 3-Oxohexadecanoyl-[acp] + CO2 + Acyl-carrier protein (R04968, EC 2.3.1.179, 2.3.1.85). Catalysed by fatty acid synthase, animal type: FASN; 3-oxoacyl-[acyl-carrier-protein] synthase II: OXSM.
Step 26: 3-Oxohexadecanoyl-[acp] <=> (3R)-3-Hydroxypalmitoyl-[acyl-carrier protein]. (3R)-3-Hydroxypalmitoyl-[acyl-carrier protein] + NADP+ <=> 3-Oxohexadecanoyl-[acp] + NADPH + H+ (R04543, EC 2.3.1.85, 1.1.1.-). Catalysed by fatty acid synthase, animal type: FASN; carbonyl reductase 4 / 3-oxoacyl-[acyl-carrier protein] reductase beta subunit: CBR4.
Step 27: (3R)-3-Hydroxypalmitoyl-[acyl-carrier protein] <=> trans-Hexadec-2-enoyl-[acp]. (3R)-3-Hydroxypalmitoyl-[acyl-carrier protein] <=> trans-Hexadec-2-enoyl-[acp] + H2O (R04544, EC 2.3.1.85, 4.2.1.-). Catalysed by fatty acid synthase, animal type: FASN; 3-hydroxyacyl-thioester dehydratase, animal type: HTD2.
Step 28: trans-Hexadec-2-enoyl-[acp] <=> Hexadecanoyl-[acp]. Hexadecanoyl-[acp] + NADP+ <=> trans-Hexadec-2-enoyl-[acp] + NADPH + H+ (R04970, EC 2.3.1.85, 1.3.1.-). Catalysed by fatty acid synthase, animal type: FASN; mitochondrial enoyl-[acyl-carrier protein] reductase / trans-2-enoyl-CoA reductase: MECR.

## beta-Oxidation (module M00087, complete in this genome)
Step 1: Palmitoyl-CoA <=> trans-Hexadec-2-enoyl-CoA. Palmitoyl-CoA + FAD <=> trans-Hexadec-2-enoyl-CoA + FADH2 (R01279, EC 1.3.3.6, 1.3.8.7, 1.3.8.8, 1.3.8.9). Catalysed by acyl-CoA oxidase: ACOX3 (138147983), ACOX1 (138152494); acyl-CoA dehydrogenase: ACADM (138172447); long-chain-acyl-CoA dehydrogenase: ACADL (138151675); very long chain acyl-CoA dehydrogenase: ACADVL (138142160), 138157913.
Step 2: trans-Hexadec-2-enoyl-CoA <=> (S)-3-Hydroxyhexadecanoyl-CoA. (S)-3-Hydroxyhexadecanoyl-CoA <=> trans-Hexadec-2-enoyl-CoA + H2O (R04738, EC 4.2.1.17). Catalysed by enoyl-CoA hydratase: ECHS1 (138148525); enoyl-CoA hydratase / 3-hydroxyacyl-CoA dehydrogenase / 3,2-trans-enoyl-CoA isomerase: EHHADH (138162310); enoyl-CoA hydratase / long-chain 3-hydroxyacyl-CoA dehydrogenase: HADHA (138149109), 138151200.
Step 3: (S)-3-Hydroxyhexadecanoyl-CoA <=> 3-Oxopalmitoyl-CoA. (S)-3-Hydroxyhexadecanoyl-CoA + NAD+ <=> 3-Oxopalmitoyl-CoA + NADH + H+ (R04737, EC 1.1.1.211, 1.1.1.35). Catalysed by 3-hydroxyacyl-CoA dehydrogenase: HADH (138166399); enoyl-CoA hydratase / 3-hydroxyacyl-CoA dehydrogenase / 3,2-trans-enoyl-CoA isomerase: EHHADH; enoyl-CoA hydratase / long-chain 3-hydroxyacyl-CoA dehydrogenase: HADHA, 138151200.
Step 4: 3-Oxopalmitoyl-CoA <=> Tetradecanoyl-CoA + Acetyl-CoA. Tetradecanoyl-CoA + Acetyl-CoA <=> CoA + 3-Oxopalmitoyl-CoA (R03991, EC 2.3.1.16). Catalysed by acetyl-CoA acyltransferase 2: ACAA2 (138174150); acetyl-CoA acyltransferase: HADHB (138149110); acetyl-CoA acyltransferase 1: ACAA1 (138158272).
Step 5: Tetradecanoyl-CoA <=> trans-Tetradec-2-enoyl-CoA. Tetradecanoyl-CoA + FAD <=> trans-Tetradec-2-enoyl-CoA + FADH2 (R03990, EC 1.3.3.6, 1.3.8.7, 1.3.8.8, 1.3.8.9). Catalysed by acyl-CoA oxidase: ACOX3, ACOX1; acyl-CoA dehydrogenase: ACADM; long-chain-acyl-CoA dehydrogenase: ACADL; very long chain acyl-CoA dehydrogenase: ACADVL, 138157913.
Step 6: trans-Tetradec-2-enoyl-CoA <=> (S)-3-Hydroxytetradecanoyl-CoA. (S)-3-Hydroxytetradecanoyl-CoA <=> trans-Tetradec-2-enoyl-CoA + H2O (R04740, EC 4.2.1.17). Catalysed by enoyl-CoA hydratase: ECHS1; enoyl-CoA hydratase / 3-hydroxyacyl-CoA dehydrogenase / 3,2-trans-enoyl-CoA isomerase: EHHADH; enoyl-CoA hydratase / long-chain 3-hydroxyacyl-CoA dehydrogenase: HADHA, 138151200.
Step 7: (S)-3-Hydroxytetradecanoyl-CoA <=> 3-Oxotetradecanoyl-CoA. (S)-3-Hydroxytetradecanoyl-CoA + NAD+ <=> 3-Oxotetradecanoyl-CoA + NADH (R04739, EC 1.1.1.211, 1.1.1.35). Catalysed by 3-hydroxyacyl-CoA dehydrogenase: HADH; enoyl-CoA hydratase / 3-hydroxyacyl-CoA dehydrogenase / 3,2-trans-enoyl-CoA isomerase: EHHADH; enoyl-CoA hydratase / long-chain 3-hydroxyacyl-CoA dehydrogenase: HADHA, 138151200.
Step 8: 3-Oxotetradecanoyl-CoA <=> Lauroyl-CoA + Acetyl-CoA. Lauroyl-CoA + Acetyl-CoA <=> CoA + 3-Oxotetradecanoyl-CoA (R03858, EC 2.3.1.16). Catalysed by acetyl-CoA acyltransferase 2: ACAA2; acetyl-CoA acyltransferase: HADHB; acetyl-CoA acyltransferase 1: ACAA1.
Step 9: Lauroyl-CoA <=> 2-trans-Dodecenoyl-CoA. Lauroyl-CoA + FAD <=> 2-trans-Dodecenoyl-CoA + FADH2 (R03857, EC 1.3.3.6, 1.3.8.7, 1.3.8.8). Catalysed by acyl-CoA oxidase: ACOX3, ACOX1; acyl-CoA dehydrogenase: ACADM; long-chain-acyl-CoA dehydrogenase: ACADL.
Step 10: 2-trans-Dodecenoyl-CoA <=> (S)-3-Hydroxydodecanoyl-CoA. (S)-3-Hydroxydodecanoyl-CoA <=> 2-trans-Dodecenoyl-CoA + H2O (R04170, EC 4.2.1.17). Catalysed by enoyl-CoA hydratase: ECHS1; enoyl-CoA hydratase / 3-hydroxyacyl-CoA dehydrogenase / 3,2-trans-enoyl-CoA isomerase: EHHADH; enoyl-CoA hydratase / long-chain 3-hydroxyacyl-CoA dehydrogenase: HADHA, 138151200.
Step 11: (S)-3-Hydroxydodecanoyl-CoA <=> 3-Oxododecanoyl-CoA. (S)-3-Hydroxydodecanoyl-CoA + NAD+ <=> 3-Oxododecanoyl-CoA + NADH + H+ (R04741, EC 1.1.1.211, 1.1.1.35). Catalysed by 3-hydroxyacyl-CoA dehydrogenase: HADH; enoyl-CoA hydratase / 3-hydroxyacyl-CoA dehydrogenase / 3,2-trans-enoyl-CoA isomerase: EHHADH; enoyl-CoA hydratase / long-chain 3-hydroxyacyl-CoA dehydrogenase: HADHA, 138151200.
Step 12: 3-Oxododecanoyl-CoA <=> Decanoyl-CoA + Acetyl-CoA. Decanoyl-CoA + Acetyl-CoA <=> CoA + 3-Oxododecanoyl-CoA (R04742, EC 2.3.1.16). Catalysed by acetyl-CoA acyltransferase 2: ACAA2; acetyl-CoA acyltransferase: HADHB; acetyl-CoA acyltransferase 1: ACAA1.
Step 13: Decanoyl-CoA <=> trans-Dec-2-enoyl-CoA. Decanoyl-CoA + FAD <=> trans-Dec-2-enoyl-CoA + FADH2 (R04754, EC 1.3.3.6, 1.3.8.7, 1.3.8.8). Catalysed by acyl-CoA oxidase: ACOX3, ACOX1; acyl-CoA dehydrogenase: ACADM; long-chain-acyl-CoA dehydrogenase: ACADL.
Step 14: trans-Dec-2-enoyl-CoA <=> (S)-Hydroxydecanoyl-CoA. (S)-Hydroxydecanoyl-CoA <=> trans-Dec-2-enoyl-CoA + H2O (R04744, EC 4.2.1.17). Catalysed by enoyl-CoA hydratase: ECHS1; enoyl-CoA hydratase / 3-hydroxyacyl-CoA dehydrogenase / 3,2-trans-enoyl-CoA isomerase: EHHADH; enoyl-CoA hydratase / long-chain 3-hydroxyacyl-CoA dehydrogenase: HADHA, 138151200.
Step 15: (S)-Hydroxydecanoyl-CoA <=> 3-Oxodecanoyl-CoA. (S)-Hydroxydecanoyl-CoA + NAD+ <=> 3-Oxodecanoyl-CoA + NADH + H+ (R04743, EC 1.1.1.211, 1.1.1.35). Catalysed by 3-hydroxyacyl-CoA dehydrogenase: HADH; enoyl-CoA hydratase / 3-hydroxyacyl-CoA dehydrogenase / 3,2-trans-enoyl-CoA isomerase: EHHADH; enoyl-CoA hydratase / long-chain 3-hydroxyacyl-CoA dehydrogenase: HADHA, 138151200.
Step 16: 3-Oxodecanoyl-CoA <=> Octanoyl-CoA + Acetyl-CoA. Octanoyl-CoA + Acetyl-CoA <=> CoA + 3-Oxodecanoyl-CoA (R03778, EC 2.3.1.16). Catalysed by acetyl-CoA acyltransferase 2: ACAA2; acetyl-CoA acyltransferase: HADHB; acetyl-CoA acyltransferase 1: ACAA1.
Step 17: Octanoyl-CoA <=> trans-Oct-2-enoyl-CoA. Octanoyl-CoA + FAD <=> trans-Oct-2-enoyl-CoA + FADH2 (R03777, EC 1.3.3.6, 1.3.8.7, 1.3.8.8). Catalysed by acyl-CoA oxidase: ACOX3, ACOX1; acyl-CoA dehydrogenase: ACADM; long-chain-acyl-CoA dehydrogenase: ACADL.
Step 18: trans-Oct-2-enoyl-CoA <=> (S)-3-Hydroxyoctanoyl-CoA. (S)-3-Hydroxyoctanoyl-CoA <=> trans-Oct-2-enoyl-CoA + H2O (R04746, EC 4.2.1.17). Catalysed by enoyl-CoA hydratase: ECHS1; enoyl-CoA hydratase / 3-hydroxyacyl-CoA dehydrogenase / 3,2-trans-enoyl-CoA isomerase: EHHADH; enoyl-CoA hydratase / long-chain 3-hydroxyacyl-CoA dehydrogenase: HADHA, 138151200.
Step 19: (S)-3-Hydroxyoctanoyl-CoA <=> 3-Oxooctanoyl-CoA. (S)-3-Hydroxyoctanoyl-CoA + NAD+ <=> 3-Oxooctanoyl-CoA + NADH + H+ (R04745, EC 1.1.1.211, 1.1.1.35). Catalysed by 3-hydroxyacyl-CoA dehydrogenase: HADH; enoyl-CoA hydratase / 3-hydroxyacyl-CoA dehydrogenase / 3,2-trans-enoyl-CoA isomerase: EHHADH; enoyl-CoA hydratase / long-chain 3-hydroxyacyl-CoA dehydrogenase: HADHA, 138151200.
Step 20: 3-Oxooctanoyl-CoA <=> Hexanoyl-CoA + Acetyl-CoA. Hexanoyl-CoA + Acetyl-CoA <=> CoA + 3-Oxooctanoyl-CoA (R04747, EC 2.3.1.16). Catalysed by acetyl-CoA acyltransferase 2: ACAA2; acetyl-CoA acyltransferase: HADHB; acetyl-CoA acyltransferase 1: ACAA1.
Step 21: Hexanoyl-CoA <=> trans-Hex-2-enoyl-CoA. Hexanoyl-CoA + FAD <=> trans-Hex-2-enoyl-CoA + FADH2 (R04751, EC 1.3.3.6, 1.3.8.1, 1.3.8.5, 1.3.8.7, 1.3.8.8). Catalysed by acyl-CoA oxidase: ACOX3, ACOX1; butyryl-CoA dehydrogenase: ACADS (138156509); acyl-CoA dehydrogenase: ACADM; long-chain-acyl-CoA dehydrogenase: ACADL; short-chain 2-methylacyl-CoA dehydrogenase: ACADSB (138169578).
Step 22: trans-Hex-2-enoyl-CoA <=> (S)-Hydroxyhexanoyl-CoA. (S)-Hydroxyhexanoyl-CoA <=> trans-Hex-2-enoyl-CoA + H2O (R04749, EC 4.2.1.17). Catalysed by enoyl-CoA hydratase: ECHS1; enoyl-CoA hydratase / 3-hydroxyacyl-CoA dehydrogenase / 3,2-trans-enoyl-CoA isomerase: EHHADH; enoyl-CoA hydratase / long-chain 3-hydroxyacyl-CoA dehydrogenase: HADHA, 138151200.
Step 23: (S)-Hydroxyhexanoyl-CoA <=> 3-Oxohexanoyl-CoA. (S)-Hydroxyhexanoyl-CoA + NAD+ <=> 3-Oxohexanoyl-CoA + NADH + H+ (R04748, EC 1.1.1.211, 1.1.1.35). Catalysed by 3-hydroxyacyl-CoA dehydrogenase: HADH; enoyl-CoA hydratase / 3-hydroxyacyl-CoA dehydrogenase / 3,2-trans-enoyl-CoA isomerase: EHHADH; enoyl-CoA hydratase / long-chain 3-hydroxyacyl-CoA dehydrogenase: HADHA, 138151200.
Step 24: 3-Oxohexanoyl-CoA <=> Butanoyl-CoA + Acetyl-CoA. Acetyl-CoA + Butanoyl-CoA <=> CoA + 3-Oxohexanoyl-CoA (R01177, EC 2.3.1.16, 2.3.1.9). Catalysed by acetyl-CoA C-acetyltransferase: ACAT2 (138147789), ACAT1 (138155319); acetyl-CoA acyltransferase 2: ACAA2; acetyl-CoA acyltransferase: HADHB; acetyl-CoA acyltransferase 1: ACAA1.
Step 25: Butanoyl-CoA <=> Crotonoyl-CoA. Butanoyl-CoA + FAD <=> FADH2 + Crotonoyl-CoA (R01175, EC 1.3.3.6, 1.3.8.1, 1.3.8.7). Catalysed by acyl-CoA oxidase: ACOX3, ACOX1; butyryl-CoA dehydrogenase: ACADS; acyl-CoA dehydrogenase: ACADM; short-chain 2-methylacyl-CoA dehydrogenase: ACADSB.
Step 26: Crotonoyl-CoA <=> (S)-3-Hydroxybutanoyl-CoA. (S)-3-Hydroxybutanoyl-CoA <=> Crotonoyl-CoA + H2O (R03026, EC 4.2.1.17). Catalysed by enoyl-CoA hydratase: ECHS1; enoyl-CoA hydratase / 3-hydroxyacyl-CoA dehydrogenase / 3,2-trans-enoyl-CoA isomerase: EHHADH; enoyl-CoA hydratase / long-chain 3-hydroxyacyl-CoA dehydrogenase: HADHA, 138151200.
Step 27: (S)-3-Hydroxybutanoyl-CoA <=> Acetoacetyl-CoA. (S)-3-Hydroxybutanoyl-CoA + NAD+ <=> Acetoacetyl-CoA + NADH + H+ (R01975, EC 1.1.1.35). Catalysed by 3-hydroxyacyl-CoA dehydrogenase: HADH; enoyl-CoA hydratase / 3-hydroxyacyl-CoA dehydrogenase / 3,2-trans-enoyl-CoA isomerase: EHHADH.
Step 28: Acetoacetyl-CoA <=> Acetyl-CoA. 2 Acetyl-CoA <=> CoA + Acetoacetyl-CoA (R00238, EC 2.3.1.16, 2.3.1.9). Catalysed by acetyl-CoA C-acetyltransferase: ACAT2, ACAT1; acetyl-CoA acyltransferase 2: ACAA2; acetyl-CoA acyltransferase: HADHB; acetyl-CoA acyltransferase 1: ACAA1.

## Fatty acid elongation in mitochondria (module M00085, complete in this genome)
Step 1: Acyl-CoA + Acetyl-CoA => 3-Oxoacyl-CoA. Acyl-CoA + Acetyl-CoA <=> CoA + 3-Oxoacyl-CoA (R00391, EC 2.3.1.16). Catalysed by acetyl-CoA acyltransferase 2: ACAA2; acetyl-CoA acyltransferase: HADHB.
Step 2: 3-Oxoacyl-CoA => (3S)-3-Hydroxyacyl-CoA. (3S)-3-Hydroxyacyl-CoA + NAD+ <=> 3-Oxoacyl-CoA + NADH + H+ (R01778, EC 1.1.1.211, 1.1.1.35). Catalysed by 3-hydroxyacyl-CoA dehydrogenase: HADH; enoyl-CoA hydratase / long-chain 3-hydroxyacyl-CoA dehydrogenase: HADHA, 138151200.
Step 3: (3S)-3-Hydroxyacyl-CoA => trans-2,3-Dehydroacyl-CoA. (3S)-3-Hydroxyacyl-CoA <=> trans-2,3-Dehydroacyl-CoA + H2O (R02685, EC 4.2.1.17). Catalysed by enoyl-CoA hydratase: ECHS1; enoyl-CoA hydratase / long-chain 3-hydroxyacyl-CoA dehydrogenase: HADHA, 138151200.
Step 4: trans-2,3-Dehydroacyl-CoA => Acyl-CoA. Acyl-CoA + NADP+ <=> trans-2,3-Dehydroacyl-CoA + NADPH + H+ (R07162, EC 1.3.1.38). Catalysed by mitochondrial enoyl-[acyl-carrier protein] reductase / trans-2-enoyl-CoA reductase: MECR.
Step 5: From the substrate of step 1: Butanoyl-CoA + Acetyl-CoA <=> 3-Oxohexanoyl-CoA. Reaction R01177 (ACAT2, ACAT1, ACAA2, HADHB, ACAA1), as in step 24 of module M00087.
Step 6: 3-Oxohexanoyl-CoA <=> (S)-Hydroxyhexanoyl-CoA. Reaction R04748 (HADH, EHHADH, HADHA, 138151200), as in step 23 of module M00087.
Step 7: (S)-Hydroxyhexanoyl-CoA <=> trans-Hex-2-enoyl-CoA. Reaction R04749 (ECHS1, EHHADH, HADHA, 138151200), as in step 22 of module M00087.
Step 8: trans-Hex-2-enoyl-CoA <=> Hexanoyl-CoA. trans-Hex-2-enoyl-CoA + NADPH + H+ <=> Hexanoyl-CoA + NADP+ (R06985, EC 1.3.1.38). Catalysed by mitochondrial enoyl-[acyl-carrier protein] reductase / trans-2-enoyl-CoA reductase: MECR.
Step 9: Hexanoyl-CoA + Acetyl-CoA <=> 3-Oxooctanoyl-CoA. Reaction R04747 (ACAA2, HADHB, ACAA1), as in step 20 of module M00087.
Step 10: 3-Oxooctanoyl-CoA <=> (S)-3-Hydroxyoctanoyl-CoA. Reaction R04745 (HADH, EHHADH, HADHA, 138151200), as in step 19 of module M00087.
Step 11: (S)-3-Hydroxyoctanoyl-CoA <=> trans-Oct-2-enoyl-CoA. Reaction R04746 (ECHS1, EHHADH, HADHA, 138151200), as in step 18 of module M00087.
Step 12: trans-Oct-2-enoyl-CoA <=> Octanoyl-CoA. Octanoyl-CoA + NADP+ <=> trans-Oct-2-enoyl-CoA + NADPH + H+ (R03776, EC 1.3.1.38). Catalysed by mitochondrial enoyl-[acyl-carrier protein] reductase / trans-2-enoyl-CoA reductase: MECR.
Step 13: Octanoyl-CoA + Acetyl-CoA <=> 3-Oxodecanoyl-CoA. Reaction R03778 (ACAA2, HADHB, ACAA1), as in step 16 of module M00087.
Step 14: 3-Oxodecanoyl-CoA <=> (S)-Hydroxydecanoyl-CoA. Reaction R04743 (HADH, EHHADH, HADHA, 138151200), as in step 15 of module M00087.
Step 15: (S)-Hydroxydecanoyl-CoA <=> trans-Dec-2-enoyl-CoA. Reaction R04744 (ECHS1, EHHADH, HADHA, 138151200), as in step 14 of module M00087.
Step 16: trans-Dec-2-enoyl-CoA <=> Decanoyl-CoA. Decanoyl-CoA + NADP+ <=> trans-Dec-2-enoyl-CoA + NADPH + H+ (R04753, EC 1.3.1.38). Catalysed by mitochondrial enoyl-[acyl-carrier protein] reductase / trans-2-enoyl-CoA reductase: MECR.
Step 17: Decanoyl-CoA + Acetyl-CoA <=> 3-Oxododecanoyl-CoA. Reaction R04742 (ACAA2, HADHB, ACAA1), as in step 12 of module M00087.
Step 18: 3-Oxododecanoyl-CoA <=> (S)-3-Hydroxydodecanoyl-CoA. Reaction R04741 (HADH, EHHADH, HADHA, 138151200), as in step 11 of module M00087.
Step 19: (S)-3-Hydroxydodecanoyl-CoA <=> 2-trans-Dodecenoyl-CoA. Reaction R04170 (ECHS1, EHHADH, HADHA, 138151200), as in step 10 of module M00087.
Step 20: 2-trans-Dodecenoyl-CoA <=> Lauroyl-CoA. Lauroyl-CoA + NADP+ <=> 2-trans-Dodecenoyl-CoA + NADPH + H+ (R03856, EC 1.3.1.38). Catalysed by mitochondrial enoyl-[acyl-carrier protein] reductase / trans-2-enoyl-CoA reductase: MECR.
Step 21: Lauroyl-CoA + Acetyl-CoA <=> 3-Oxotetradecanoyl-CoA. Reaction R03858 (ACAA2, HADHB, ACAA1), as in step 8 of module M00087.
Step 22: 3-Oxotetradecanoyl-CoA <=> (S)-3-Hydroxytetradecanoyl-CoA. Reaction R04739 (HADH, EHHADH, HADHA, 138151200), as in step 7 of module M00087.
Step 23: (S)-3-Hydroxytetradecanoyl-CoA <=> trans-Tetradec-2-enoyl-CoA. Reaction R04740 (ECHS1, EHHADH, HADHA, 138151200), as in step 6 of module M00087.
Step 24: trans-Tetradec-2-enoyl-CoA <=> Tetradecanoyl-CoA. Tetradecanoyl-CoA + NADP+ <=> trans-Tetradec-2-enoyl-CoA + NADPH + H+ (R03989, EC 1.3.1.38). Catalysed by mitochondrial enoyl-[acyl-carrier protein] reductase / trans-2-enoyl-CoA reductase: MECR.
Step 25: Tetradecanoyl-CoA + Acetyl-CoA <=> 3-Oxopalmitoyl-CoA. Reaction R03991 (ACAA2, HADHB, ACAA1), as in step 4 of module M00087.
Step 26: 3-Oxopalmitoyl-CoA <=> (S)-3-Hydroxyhexadecanoyl-CoA. Reaction R04737 (HADH, EHHADH, HADHA, 138151200), as in step 3 of module M00087.
Step 27: (S)-3-Hydroxyhexadecanoyl-CoA <=> trans-Hexadec-2-enoyl-CoA. Reaction R04738 (ECHS1, EHHADH, HADHA, 138151200), as in step 2 of module M00087.
Step 28: trans-Hexadec-2-enoyl-CoA <=> Palmitoyl-CoA. Palmitoyl-CoA + NADP+ <=> trans-Hexadec-2-enoyl-CoA + NADPH + H+ (R01278, EC 1.3.1.38). Catalysed by mitochondrial enoyl-[acyl-carrier protein] reductase / trans-2-enoyl-CoA reductase: MECR.

## N-glycan precursor biosynthesis (module M00055, complete in this genome)
Step 1: Dolichyl phosphate <=> N-Acetyl-D-glucosaminyldiphosphodolichol. UDP-N-acetyl-alpha-D-glucosamine + Dolichyl phosphate <=> UMP + N-Acetyl-D-glucosaminyldiphosphodolichol (R05969, EC 2.7.8.15). Catalysed by UDP-N-acetylglucosamine--dolichyl-phosphate N-acetylglucosaminephosphotransferase: DPAGT1 (138145040).
Step 2: N-Acetyl-D-glucosaminyldiphosphodolichol <=> N,N'-Chitobiosyldiphosphodolichol. UDP-N-acetyl-D-glucosamine + N-Acetyl-D-glucosaminyldiphosphodolichol <=> UDP + N,N'-Chitobiosyldiphosphodolichol (R05970, EC 2.4.1.141). Catalysed by beta-1,4-N-acetylglucosaminyltransferase: ALG14 (138142328).
Step 3: N,N'-Chitobiosyldiphosphodolichol <=> (GlcNAc)2 (Man)1 (PP-Dol)1. GDP-D-mannose + N,N'-Chitobiosyldiphosphodolichol <=> GDP + G00003 (R05972, EC 2.4.1.142). Catalysed by beta-1,4-mannosyltransferase: ALG1 (138162539).
Step 4: (GlcNAc)2 (Man)1 (PP-Dol)1 <=> (GlcNAc)2 (Man)2 (PP-Dol)1. GDP-D-mannose + G00003 <=> GDP + G00004 (R05973, EC 2.4.1.132). Catalysed by alpha-1,3/alpha-1,6-mannosyltransferase: ALG2 (138175370).
Step 5: (GlcNAc)2 (Man)2 (PP-Dol)1 <=> (GlcNAc)2 (Man)3 (PP-Dol)1. GDP-D-mannose + G00004 <=> GDP + G00005 (R06238, EC 2.4.1.257). Catalysed by alpha-1,3/alpha-1,6-mannosyltransferase: ALG2.
Step 6: (GlcNAc)2 (Man)3 (PP-Dol)1 <=> (GlcNAc)2 (Man)4 (PP-Dol)1. G00005 + GDP-D-mannose <=> G10526 + GDP (R06127, EC 2.4.1.131). Catalysed by alpha-1,2-mannosyltransferase: ALG11 (138143397).
Step 7: (GlcNAc)2 (Man)4 (PP-Dol)1 <=> (GlcNAc)2 (Man)5 (PP-Dol)1. G10526 + GDP-D-mannose <=> G00006 + GDP (R06128, EC 2.4.1.131). Catalysed by alpha-1,2-mannosyltransferase: ALG11.
Step 8: (GlcNAc)2 (Man)5 (PP-Dol)1 <=> (GlcNAc)2 (Man)6 (PP-Dol)1. Dolichyl phosphate D-mannose + G00006 <=> Dolichyl phosphate + G10595 (R06258, EC 2.4.1.258). Catalysed by alpha-1,3-mannosyltransferase: ALG3 (138162292).
Step 9: (GlcNAc)2 (Man)6 (PP-Dol)1 <=> (GlcNAc)2 (Man)7 (PP-Dol)1. Dolichyl phosphate D-mannose + G10595 <=> Dolichyl phosphate + G10596 (R06259, EC 2.4.1.259). Catalysed by alpha-1,2-mannosyltransferase: ALG9 (138155225).
Step 10: (GlcNAc)2 (Man)7 (PP-Dol)1 <=> (GlcNAc)2 (Man)8 (PP-Dol)1. Dolichyl phosphate D-mannose + G10596 <=> Dolichyl phosphate + G10597 (R06260, EC 2.4.1.260). Catalysed by alpha-1,6-mannosyltransferase: ALG12 (138170823).
Step 11: (GlcNAc)2 (Man)8 (PP-Dol)1 <=> (GlcNAc)2 (Man)9 (PP-Dol)1. Dolichyl phosphate D-mannose + G10597 <=> Dolichyl phosphate + G00007 (R06261, EC 2.4.1.261). Catalysed by alpha-1,2-mannosyltransferase: ALG9.
Step 12: From the substrate of step 1: Dolichyl phosphate <=> Dolichyl beta-D-glucosyl phosphate. UDP-glucose + Dolichyl phosphate <=> UDP + Dolichyl beta-D-glucosyl phosphate (R01005, EC 2.4.1.117). Catalysed by dolichyl-phosphate beta-glucosyltransferase: ALG5 (138143432).
Step 13: Dolichyl beta-D-glucosyl phosphate + (GlcNAc)2 (Man)9 (PP-Dol)1 <=> (Glc)1 (GlcNAc)2 (Man)9 (PP-Dol)1. Dolichyl D-glucosyl phosphate + G00007 <=> Dolichyl phosphate + G10598 (R06262, EC 2.4.1.267). Catalysed by alpha-1,3-glucosyltransferase: 138164904.
Step 14: (Glc)1 (GlcNAc)2 (Man)9 (PP-Dol)1 <=> (Glc)2 (GlcNAc)2 (Man)9 (PP-Dol)1. Dolichyl D-glucosyl phosphate + G10598 <=> Dolichyl phosphate + G10599 (R06263, EC 2.4.1.265). Catalysed by alpha-1,3-glucosyltransferase: ALG8 (138176314).
Step 15: (Glc)2 (GlcNAc)2 (Man)9 (PP-Dol)1 <=> (Glc)3 (GlcNAc)2 (Man)9 (PP-Dol)1. Dolichyl D-glucosyl phosphate + G10599 <=> Dolichyl phosphate + G00008 (R06264, EC 2.4.1.256). Catalysed by alpha-1,2-glucosyltransferase: 138165858.

## Citrate cycle (TCA cycle, Krebs cycle) (module M00009, complete in this genome)
Step 1: Acetyl-CoA + Oxaloacetate <=> Citrate. Citrate + CoA <=> Acetyl-CoA + H2O + Oxaloacetate (R00351, EC 2.3.3.1). Catalysed by citrate synthase: CS (138154553).
Step 2: Citrate <=> Isocitrate. Citrate <=> cis-Aconitate + H2O (R01325, EC 4.2.1.3). Catalysed by aconitate hydratase: ACO1 (138163023), ACO2 (138169858). Then: Isocitrate <=> cis-Aconitate + H2O (R01900, EC 4.2.1.3). Catalysed by aconitate hydratase: ACO1, ACO2. Alternatively: Citrate <=> Isocitrate (R01324, EC 4.2.1.3). Catalysed by aconitate hydratase: ACO1, ACO2.
Step 3: Isocitrate <=> 2-Oxoglutarate. Isocitrate + NADP+ <=> Oxalosuccinate + NADPH + H+ (R01899, EC 1.1.1.42). Catalysed by isocitrate dehydrogenase: IDH1 (138151688), IDH2 (138169287). Then: Oxalosuccinate <=> 2-Oxoglutarate + CO2 (R00268, EC 1.1.1.42). Catalysed by isocitrate dehydrogenase: IDH1, IDH2. Alternatively: Isocitrate + NADP+ <=> 2-Oxoglutarate + CO2 + NADPH + H+ (R00267, EC 1.1.1.42). Catalysed by isocitrate dehydrogenase: IDH1, IDH2. Alternatively: Isocitrate + NAD+ <=> 2-Oxoglutarate + CO2 + NADH + H+ (R00709, EC 1.1.1.41). Catalysed by isocitrate dehydrogenase (NAD+): IDH3A (138148612), IDH3B (138149171), 138175091, 138176293, IDH3G (138177321).
Step 4: 2-Oxoglutarate + Enzyme N6-(lipoyl)lysine => [Dihydrolipoyllysine-residue succinyltransferase] S-succinyldihydrolipoyllysine. 2-Oxoglutarate + Thiamin diphosphate <=> 3-Carboxy-1-hydroxypropyl-ThPP + CO2 (R00621, EC 1.2.4.2). Catalysed by 2-oxoglutarate dehydrogenase E1 component: OGDHL (138145569), OGDH (138149053). Then: 3-Carboxy-1-hydroxypropyl-ThPP + Enzyme N6-(lipoyl)lysine <=> [Dihydrolipoyllysine-residue succinyltransferase] S-succinyldihydrolipoyllysine + Thiamin diphosphate (R03316, EC 1.2.4.2). Catalysed by 2-oxoglutarate dehydrogenase E1 component: OGDHL, OGDH. Alternatively: 2-Oxoglutarate + Enzyme N6-(lipoyl)lysine <=> [Dihydrolipoyllysine-residue succinyltransferase] S-succinyldihydrolipoyllysine + CO2 (R01700, EC 1.2.4.2). Catalysed by 2-oxoglutarate dehydrogenase E1 component: OGDHL, OGDH.
Step 5: [Dihydrolipoyllysine-residue succinyltransferase] S-succinyldihydrolipoyllysine => Succinyl-CoA + Enzyme N6-(dihydrolipoyl)lysine. Succinyl-CoA + Enzyme N6-(dihydrolipoyl)lysine <=> CoA + [Dihydrolipoyllysine-residue succinyltransferase] S-succinyldihydrolipoyllysine (R02570, EC 2.3.1.61). Catalysed by 2-oxoglutarate dehydrogenase E2 component (dihydrolipoamide succinyltransferase): DLST (138164420).
